Riboflavin metabolism in an organism or community that the file does not name
Subsystem of ModelinRefCondition_3mop_c (bgoli/cbmpy-dev), a genome-scale metabolic model of an organism or community that the file does not name. It holds 3 reactions.
The model file names no subsystems; reactions are grouped by the subsystem or pathway that their identifiers have in BiGG, VMH, KEGG or MetaCyc, so a group may be only a fragment of its pathway.

reaction | equation | compartment | EC | gene rule | PMID
acid phosphatase (FMN) | H2O + FMN → Phosphate + Riboflavin | cytosol | 3.1.3.102, 3.1.3.2 | - | -
GTP cyclohydrolase II | 3 H2O + GTP → 2 H+ + Diphosphate + Formate + 2,5-Diamino-6-hydroxy-4-(5'-phosphoribosylamino)-pyrimidine | cytosol | - | - | -
diaminohydroxyphosphoribosylaminopyrimidine deaminase | H+ + H2O + 2,5-Diamino-6-hydroxy-4-(5'-phosphoribosylamino)-pyrimidine → Ammonium + 5-Amino-6-(5'-phosphoribosylamino)uracil | cytosol | - | - | -